Cardiolipin Biosynthesis CL(20:4(5Z,8Z,11Z,14Z)/20:3(11Z,14Z,17Z)/14:0/18:2(9Z,12Z)) (SMP0248773)

Organism: Homo sapiens
Category: Metabolite Pathway / Metabolic

Summary
Cardiolipin (CL) is an important component of the inner mitochondrial membrane where it constitutes about 20% of the total lipid composition. It is essential for the optimal function of numerous enzymes that are involved in mitochondrial energy metabolism (Wikipedia). Cardiolipin biosynthesis occurs mainly in the mitochondria, but there also exists an alternative synthesis route for CDP-diacylglycerol that takes place in the endoplasmic reticulum. This second route may supplement this pathway. All membrane-localized enzymes are coloured dark green in the image. First, dihydroxyacetone phosphate (or glycerone phosphate) from glycolysis is used by the cytosolic enzyme glycerol-3-phosphate dehydrogenase [NAD(+)] to synthesize sn-glycerol 3-phosphate. Second, the mitochondrial outer membrane enzyme glycerol-3-phosphate acyltransferase esterifies an acyl-group to the sn-1 position of sn-glycerol 3-phosphate to form 1-acyl-sn-glycerol 3-phosphate (lysophosphatidic acid or LPA). Third, the enzyme 1-acyl-sn-glycerol-3-phosphate acyltransferase converts LPA into phosphatidic acid (PA or 1,2-diacyl-sn-glycerol 3-phosphate) by esterifying an acyl-group to the sn-2 position of the glycerol backbone. PA is then transferred to the inner mitochondrial membrane to continue cardiolipin synthesis. Fourth, magnesium-dependent phosphatidate cytidylyltransferase catalyzes the conversion of PA into CDP-diacylglycerol. Fifth, CDP-diacylglycerol--glycerol-3-phosphate 3-phosphatidyltransferase synthesizes phosphatidylglycerophosphate (PGP). Sixth, phosphatidylglycerophosphatase and protein-tyrosine phosphatase dephosphorylates PGP to form phosphatidylglycerol (PG). Last, cardiolipin synthase catalyzes the synthesis of cardiolipin by transferring a phosphatidyl group from a second CDP-diacylglycerol to PG. It requires a divalent metal cation cofactor.

Reactions among these elements
1. Dihydroxyacetone phosphate + NADH => Glycerol 3-phosphate + NAD; catalyst: Glycerol-3-phosphate dehydrogenase [NAD(+)], cytoplasmic (GPD1)
2. Arachidonyl-CoA + Glycerol 3-phosphate => Coenzyme A + LysoPA(20:4(5Z,8Z,11Z,14Z)/0:0); catalyst: Glycerol-3-phosphate acyltransferase (GPAM)

Proteins
Glycerol-3-phosphate dehydrogenase [NAD(+)], cytoplasmic (GPD1, P21695); 1-Acyl-sn-glycerol-3-phosphate acyltransferase epsilon (AGPAT5, Q9NUQ2); Phosphatidate cytidylyltransferase 2 (CDS2, O95674); CDP-diacylglycerol--glycerol-3-phosphate 3-phosphatidyltransferase, mitochondrial (PGS1, Q32NB8); Phosphatidylglycerophosphatase and protein-tyrosine phosphatase 1 (PTPMT1, Q8WUK0); Cardiolipin synthase (CRLS1, Q9UJA2); Glycerol-3-phosphate acyltransferase

Genes in the diagram
GPAM

Metabolites
Arachidonyl-CoA; CDP-DG(14:0/18:2(9Z,12Z)); Coenzyme A; Cytidine monophosphate; Cytidine triphosphate; Dihydroxyacetone phosphate; Eicosatrienoyl-CoA; Glycerol 3-phosphate; Hydrogen Ion; LysoPA(20:4(5Z,8Z,11Z,14Z)/0:0); NAD; NADH; PG(16:0/16:0); Phosphate; Pyrophosphate; Water

References
PMID 16678169, PMID 21173190, PMID 22409430, PMID 16460752, PMID 24549054, PMID 7772607, PMID 14702039, PMID 17974005